# Biosynthesis of amino acids - Ketogulonicigenium robustum
KEGG pathway kro01230
Organism: Ketogulonicigenium robustum (Prokaryotes > Bacteria > Alphaproteobacteria > Ketogulonicigenium)
Derived from the reference map by orthology, which does not show that the pathway is active here.
Class: Pathway map

[Valine/isoleucine biosynthesis, pyruvate => valine / 2-oxobutanoate => isoleucine (module M00019, complete in this genome)]
Step 1: Pyruvate => (S)-2-Acetolactate. (S)-2-Acetolactate + CO2 <=> 2 Pyruvate (R00226, EC 2.2.1.6). Catalysed by acetolactate synthase I/II/III large subunit: ilvB (BVG79_00945); acetolactate synthase I/III small subunit: ilvH (BVG79_00944).
Step 2: (S)-2-Acetolactate <=> 3-Hydroxy-3-methyl-2-oxobutanoic acid (R05071, EC 1.1.1.86). Catalysed by ketol-acid reductoisomerase: ilvC (BVG79_00773).
Step 3: 3-Hydroxy-3-methyl-2-oxobutanoic acid => (R)-2,3-Dihydroxy-3-methylbutanoate. (R)-2,3-Dihydroxy-3-methylbutanoate + NADP+ <=> 3-Hydroxy-3-methyl-2-oxobutanoic acid + NADPH + H+ (R04440, EC 1.1.1.86). Catalysed by ketol-acid reductoisomerase: ilvC.
Alternative to steps 2-3: (S)-2-Acetolactate => (R)-2,3-Dihydroxy-3-methylbutanoate. (R)-2,3-Dihydroxy-3-methylbutanoate + NADP+ <=> (S)-2-Acetolactate + NADPH + H+ (R04439, EC 1.1.1.86). Catalysed by ketol-acid reductoisomerase: ilvC.
Step 4: (R)-2,3-Dihydroxy-3-methylbutanoate => 3-Methyl-2-oxobutanoic acid. (R)-2,3-Dihydroxy-3-methylbutanoate <=> 3-Methyl-2-oxobutanoic acid + H2O (R04441, EC 4.2.1.9). Catalysed by dihydroxy-acid dehydratase: ilvD (BVG79_00308).
Step 5: 3-Methyl-2-oxobutanoic acid <=> L-Valine. L-Valine + 2-Oxoglutarate <=> 3-Methyl-2-oxobutanoic acid + L-Glutamate (R01214, EC 2.6.1.42). Catalysed by branched-chain amino acid aminotransferase: ilvE (BVG79_02342), ilvE (BVG79_02384).
Step 6: New starting compound: 2-Oxobutanoate => (S)-2-Aceto-2-hydroxybutanoate. Pyruvate + 2-Oxobutanoate <=> (S)-2-Aceto-2-hydroxybutanoate + CO2 (R08648, EC 2.2.1.6). Catalysed by acetolactate synthase I/II/III large subunit: ilvB; acetolactate synthase I/III small subunit: ilvH.
Step 7: (S)-2-Aceto-2-hydroxybutanoate <=> (R)-3-Hydroxy-3-methyl-2-oxopentanoate (R05069, EC 1.1.1.86). Catalysed by ketol-acid reductoisomerase: ilvC.
Step 8: (R)-3-Hydroxy-3-methyl-2-oxopentanoate => (R)-2,3-Dihydroxy-3-methylpentanoate. (R)-2,3-Dihydroxy-3-methylpentanoate + NADP+ <=> (R)-3-Hydroxy-3-methyl-2-oxopentanoate + NADPH + H+ (R05068, EC 1.1.1.86). Catalysed by ketol-acid reductoisomerase: ilvC.
Step 9: (R)-2,3-Dihydroxy-3-methylpentanoate => (S)-3-Methyl-2-oxopentanoic acid. (R)-2,3-Dihydroxy-3-methylpentanoate <=> (S)-3-Methyl-2-oxopentanoic acid + H2O (R05070, EC 4.2.1.9). Catalysed by dihydroxy-acid dehydratase: ilvD.
Step 10: (S)-3-Methyl-2-oxopentanoic acid <=> L-Isoleucine. L-Isoleucine + 2-Oxoglutarate <=> (S)-3-Methyl-2-oxopentanoic acid + L-Glutamate (R02199, EC 2.6.1.42). Catalysed by branched-chain amino acid aminotransferase: ilvE.

[Lysine biosynthesis, succinyl-DAP pathway, aspartate => lysine (module M00016, complete in this genome)]
Step 1: L-Aspartate => 4-Phospho-L-aspartate. ATP + L-Aspartate <=> ADP + 4-Phospho-L-aspartate (R00480, EC 2.7.2.4). Catalysed by aspartate kinase: lysC (BVG79_00192).
Step 2: 4-Phospho-L-aspartate => L-Aspartate 4-semialdehyde. L-Aspartate 4-semialdehyde + Orthophosphate + NADP+ <=> 4-Phospho-L-aspartate + NADPH + H+ (R02291, EC 1.2.1.11). Catalysed by aspartate-semialdehyde dehydrogenase: asd (BVG79_00483).
Step 3: L-Aspartate 4-semialdehyde => (2S,4S)-4-Hydroxy-2,3,4,5-tetrahydrodipicolinate. L-Aspartate 4-semialdehyde + Pyruvate <=> (2S,4S)-4-Hydroxy-2,3,4,5-tetrahydrodipicolinate + H2O (R10147, EC 4.3.3.7). Catalysed by 4-hydroxy-tetrahydrodipicolinate synthase: dapA (BVG79_00335).
Step 4: (2S,4S)-4-Hydroxy-2,3,4,5-tetrahydrodipicolinate => 2,3,4,5-Tetrahydrodipicolinate. 2,3,4,5-Tetrahydrodipicolinate + NAD+ + H2O <=> (2S,4S)-4-Hydroxy-2,3,4,5-tetrahydrodipicolinate + NADH + H+ (R04198, EC 1.17.1.8). Catalysed by 4-hydroxy-tetrahydrodipicolinate reductase: dapB (BVG79_02435). Alternatively: 2,3,4,5-Tetrahydrodipicolinate + NADP+ + H2O <=> (2S,4S)-4-Hydroxy-2,3,4,5-tetrahydrodipicolinate + NADPH + H+ (R04199, EC 1.17.1.8). Catalysed by 4-hydroxy-tetrahydrodipicolinate reductase: dapB.
Step 5: 2,3,4,5-Tetrahydrodipicolinate => N-Succinyl-2-L-amino-6-oxoheptanedioate. Succinyl-CoA + 2,3,4,5-Tetrahydrodipicolinate + H2O <=> CoA + N-Succinyl-2-L-amino-6-oxoheptanedioate (R04365, EC 2.3.1.117). Catalysed by 2,3,4,5-tetrahydropyridine-2,6-dicarboxylate N-succinyltransferase: dapD (BVG79_02245).
Step 6: N-Succinyl-2-L-amino-6-oxoheptanedioate => N-Succinyl-LL-2,6-diaminoheptanedioate. N-Succinyl-LL-2,6-diaminoheptanedioate + 2-Oxoglutarate <=> N-Succinyl-2-L-amino-6-oxoheptanedioate + L-Glutamate (R04475, EC 2.6.1.17). Catalysed by acetylornithine/N-succinyldiaminopimelate aminotransferase: argD (BVG79_01795).
Step 7: N-Succinyl-LL-2,6-diaminoheptanedioate => LL-2,6-Diaminoheptanedioate. N-Succinyl-LL-2,6-diaminoheptanedioate + H2O <=> Succinate + LL-2,6-Diaminoheptanedioate (R02734, EC 3.5.1.18). Catalysed by succinyl-diaminopimelate desuccinylase: dapE (BVG79_02242).
Step 8: LL-2,6-Diaminoheptanedioate <=> meso-2,6-Diaminoheptanedioate (R02735, EC 5.1.1.7). Catalysed by diaminopimelate epimerase: dapF (BVG79_00174).
Step 9: meso-2,6-Diaminoheptanedioate => L-Lysine. meso-2,6-Diaminoheptanedioate <=> L-Lysine + CO2 (R00451, EC 4.1.1.20). Catalysed by diaminopimelate decarboxylase: lysA (BVG79_00406).

[Shikimate pathway, phosphoenolpyruvate + erythrose-4P => chorismate (module M00022, complete in this genome)]
Step 1: Phosphoenolpyruvate + D-Erythrose 4-phosphate => 2-Dehydro-3-deoxy-D-arabino-heptonate 7-phosphate. Phosphoenolpyruvate + D-Erythrose 4-phosphate + H2O <=> 2-Dehydro-3-deoxy-D-arabino-heptonate 7-phosphate + Orthophosphate (R01826, EC 2.5.1.54). Catalysed by 3-deoxy-7-phosphoheptulonate synthase: aroG (BVG79_01221).
Step 2: 2-Dehydro-3-deoxy-D-arabino-heptonate 7-phosphate => 3-Dehydroquinate. 2-Dehydro-3-deoxy-D-arabino-heptonate 7-phosphate <=> 3-Dehydroquinate + Orthophosphate (R03083, EC 4.2.3.4). Catalysed by 3-dehydroquinate synthase: aroB (BVG79_00848).
Step 3: 3-Dehydroquinate => 3-Dehydroshikimate. 3-Dehydroquinate <=> 3-Dehydroshikimate + H2O (R03084, EC 4.2.1.10). Catalysed by 3-dehydroquinate dehydratase II: aroQ (BVG79_00364), aroQ (BVG79_00486).
Step 4: 3-Dehydroshikimate => Shikimate. Shikimate + NADP+ <=> 3-Dehydroshikimate + NADPH + H+ (R02413, EC 1.1.1.25). Catalysed by shikimate dehydrogenase: aroE (BVG79_02358).
Step 5: Shikimate => Shikimate 3-phosphate. ATP + Shikimate <=> ADP + Shikimate 3-phosphate (R02412, EC 2.7.1.71). Catalysed by shikimate kinase: aroK (BVG79_00847).
Step 6: Shikimate 3-phosphate => 5-O-(1-Carboxyvinyl)-3-phosphoshikimate. Phosphoenolpyruvate + Shikimate 3-phosphate <=> Orthophosphate + 5-O-(1-Carboxyvinyl)-3-phosphoshikimate (R03460, EC 2.5.1.19). Catalysed by 3-phosphoshikimate 1-carboxyvinyltransferase: aroA (BVG79_00357).
Step 7: 5-O-(1-Carboxyvinyl)-3-phosphoshikimate => Chorismate. 5-O-(1-Carboxyvinyl)-3-phosphoshikimate <=> Chorismate + Orthophosphate (R01714, EC 4.2.3.5). Catalysed by chorismate synthase: aroC (BVG79_02427).

[Tryptophan biosynthesis, chorismate => tryptophan (module M00023, complete in this genome)]
Step 1: Chorismate => Anthranilate. Chorismate + Ammonia <=> Anthranilate + Pyruvate + H2O (R00985, EC 4.1.3.27). Catalysed by anthranilate synthase component I: trpE (BVG79_00868); anthranilate synthase component II: trpG (BVG79_00866). Alternatively: Chorismate + L-Glutamine <=> Anthranilate + Pyruvate + L-Glutamate (R00986, EC 4.1.3.27). Catalysed by anthranilate synthase component I: trpE; anthranilate synthase component II: trpG.
Step 2: Anthranilate => N-(5-Phospho-D-ribosyl)anthranilate. N-(5-Phospho-D-ribosyl)anthranilate + Diphosphate <=> Anthranilate + 5-Phospho-alpha-D-ribose 1-diphosphate (R01073, EC 2.4.2.18). Catalysed by anthranilate phosphoribosyltransferase: trpD (BVG79_00865).
Step 3: N-(5-Phospho-D-ribosyl)anthranilate <=> 1-(2-Carboxyphenylamino)-1-deoxy-D-ribulose 5-phosphate (R03509, EC 5.3.1.24). Catalysed by phosphoribosylanthranilate isomerase: trpF (BVG79_00526).
Step 4: 1-(2-Carboxyphenylamino)-1-deoxy-D-ribulose 5-phosphate => Indoleglycerol phosphate. 1-(2-Carboxyphenylamino)-1-deoxy-D-ribulose 5-phosphate <=> Indoleglycerol phosphate + CO2 + H2O (R03508, EC 4.1.1.48). Catalysed by indole-3-glycerol phosphate synthase: trpC (BVG79_00863).
Step 5: Indoleglycerol phosphate => L-Tryptophan. L-Serine + Indoleglycerol phosphate <=> L-Tryptophan + D-Glyceraldehyde 3-phosphate + H2O (R02722, EC 4.2.1.20). Catalysed by tryptophan synthase alpha chain: trpA (BVG79_00531); tryptophan synthase beta chain: trpB (BVG79_00527).

[Glycolysis, core module involving three-carbon compounds (module M00002, complete in this genome)]
Step 1: Glycerone phosphate <=> D-Glyceraldehyde 3-phosphate. D-Glyceraldehyde 3-phosphate <=> Glycerone phosphate (R01015, EC 5.3.1.1). Catalysed by triosephosphate isomerase (TIM): tpiA (BVG79_01173).
Step 2: D-Glyceraldehyde 3-phosphate <=> 3-Phospho-D-glyceroyl phosphate. D-Glyceraldehyde 3-phosphate + Orthophosphate + NAD+ <=> 3-Phospho-D-glyceroyl phosphate + NADH + H+ (R01061, EC 1.2.1.12). Catalysed by glyceraldehyde 3-phosphate dehydrogenase (phosphorylating): gapA (BVG79_01727).
Step 3: 3-Phospho-D-glyceroyl phosphate <=> 3-Phospho-D-glycerate. ATP + 3-Phospho-D-glycerate <=> ADP + 3-Phospho-D-glyceroyl phosphate (R01512, EC 2.7.2.3). Catalysed by phosphoglycerate kinase: pgk (BVG79_00938).
Step 4: 3-Phospho-D-glycerate <=> 2-Phospho-D-glycerate. 2-Phospho-D-glycerate <=> 3-Phospho-D-glycerate (R01518, EC 5.4.2.12). Catalysed by 2,3-bisphosphoglycerate-independent phosphoglycerate mutase: gpmI (BVG79_02235).
Step 5: 2-Phospho-D-glycerate <=> Phosphoenolpyruvate. 2-Phospho-D-glycerate <=> Phosphoenolpyruvate + H2O (R00658, EC 4.2.1.11). Catalysed by enolase 1/2/3: eno (BVG79_01708).
Step 6: Phosphoenolpyruvate => Pyruvate. ATP + Pyruvate <=> ADP + Phosphoenolpyruvate (R00200, EC 2.7.1.40). Catalysed by pyruvate kinase: pyk (BVG79_00225).

[Ornithine biosynthesis, glutamate => ornithine (module M00028, complete in this genome)]
Step 1: L-Glutamate => N-Acetyl-L-glutamate. Acetyl-CoA + L-Glutamate <=> CoA + N-Acetyl-L-glutamate (R00259, EC 2.3.1.1). Catalysed by glutamate N-acetyltransferase / amino-acid N-acetyltransferase: argJ (BVG79_02309).
Step 2: N-Acetyl-L-glutamate => N-Acetyl-L-glutamate 5-phosphate. ATP + N-Acetyl-L-glutamate <=> ADP + N-Acetyl-L-glutamate 5-phosphate (R02649, EC 2.7.2.8). Catalysed by acetylglutamate kinase: argB (BVG79_02173).
Step 3: N-Acetyl-L-glutamate 5-phosphate => N-Acetyl-L-glutamate 5-semialdehyde. N-Acetyl-L-glutamate 5-semialdehyde + Orthophosphate + NADP+ <=> N-Acetyl-L-glutamate 5-phosphate + NADPH + H+ (R03443, EC 1.2.1.38). Catalysed by N-acetyl-gamma-glutamyl-phosphate reductase: BVG79_01716.
Step 4: N-Acetyl-L-glutamate 5-semialdehyde => N-Acetylornithine. N-Acetylornithine + 2-Oxoglutarate <=> N-Acetyl-L-glutamate 5-semialdehyde + L-Glutamate (R02283, EC 2.6.1.11). Catalysed by acetylornithine/N-succinyldiaminopimelate aminotransferase: argD.
Step 5: N-Acetylornithine => L-Ornithine. N-Acetylornithine + L-Glutamate <=> L-Ornithine + N-Acetyl-L-glutamate (R02282, EC 2.3.1.35). Catalysed by glutamate N-acetyltransferase / amino-acid N-acetyltransferase: argJ.

[Pentose phosphate pathway, non-oxidative phase, fructose-6P => ribose-5P (module M00007, complete in this genome)]
Step 1: D-Fructose 6-phosphate + D-Glyceraldehyde 3-phosphate <=> D-Erythrose 4-phosphate + D-Xylulose 5-phosphate (R01067, EC 2.2.1.1). Catalysed by transketolase: tktA (BVG79_01724).
Step 2: D-Erythrose 4-phosphate + D-Fructose 6-phosphate <=> Sedoheptulose 7-phosphate + D-Glyceraldehyde 3-phosphate. Sedoheptulose 7-phosphate + D-Glyceraldehyde 3-phosphate <=> D-Erythrose 4-phosphate + D-Fructose 6-phosphate (R08575, EC 2.2.1.2). Catalysed by transaldolase: talA (BVG79_01482).
Step 3: Sedoheptulose 7-phosphate + D-Glyceraldehyde 3-phosphate <=> D-Ribose 5-phosphate + D-Xylulose 5-phosphate (R01641, EC 2.2.1.1). Catalysed by transketolase: tktA.
Step 4: D-Xylulose 5-phosphate <=> D-Ribulose 5-phosphate. D-Ribulose 5-phosphate <=> D-Xylulose 5-phosphate (R01529, EC 5.1.3.1). Catalysed by ribulose-phosphate 3-epimerase: rpe (BVG79_02294).
Step 5: D-Ribulose 5-phosphate <=> D-Ribose 5-phosphate. D-Ribose 5-phosphate <=> D-Ribulose 5-phosphate (R01056, EC 5.3.1.6). Catalysed by ribose 5-phosphate isomerase A: BVG79_00611.

[Serine biosynthesis, glycerate-3P => serine (module M00020, complete in this genome)]
Step 1: 3-Phospho-D-glycerate <=> 3-Phosphonooxypyruvate. 3-Phospho-D-glycerate + NAD+ <=> 3-Phosphonooxypyruvate + NADH + H+ (R01513, EC 1.1.1.95). Catalysed by D-3-phosphoglycerate dehydrogenase / 2-oxoglutarate reductase: serA (BVG79_00015).
Step 2: 3-Phosphonooxypyruvate <=> O-Phospho-L-serine. O-Phospho-L-serine + 2-Oxoglutarate <=> 3-Phosphonooxypyruvate + L-Glutamate (R04173, EC 2.6.1.52). Catalysed by phosphoserine aminotransferase: serC (BVG79_00014).
Step 3: O-Phospho-L-serine => L-Serine. O-Phospho-L-serine + H2O <=> L-Serine + Orthophosphate (R00582, EC 3.1.3.3). Catalysed by phosphoserine phosphatase: serB (BVG79_02457).

[Citrate cycle, first carbon oxidation, oxaloacetate => 2-oxoglutarate (module M00010, complete in this genome)]
Step 1: Oxaloacetate + Acetyl-CoA => Citrate. Citrate + CoA <=> Acetyl-CoA + H2O + Oxaloacetate (R00351, EC 2.3.3.1). Catalysed by citrate synthase: gltA (BVG79_01712).
Step 2: Citrate => Isocitrate. Citrate <=> cis-Aconitate + H2O (R01325, EC 4.2.1.3). Catalysed by aconitate hydratase A / 2-methylisocitrate dehydratase: acnA (BVG79_01200). Then: Isocitrate <=> cis-Aconitate + H2O (R01900, EC 4.2.1.3). Catalysed by aconitate hydratase A / 2-methylisocitrate dehydratase: acnA. Alternatively: Citrate <=> Isocitrate (R01324, EC 4.2.1.3). Catalysed by aconitate hydratase A / 2-methylisocitrate dehydratase: acnA.
Step 3: Isocitrate => 2-Oxoglutarate. Isocitrate + NADP+ <=> Oxalosuccinate + NADPH + H+ (R01899, EC 1.1.1.42). Catalysed by isocitrate dehydrogenase: icd (BVG79_01041). Then: Oxalosuccinate <=> 2-Oxoglutarate + CO2 (R00268, EC 1.1.1.42). Catalysed by isocitrate dehydrogenase: icd. Alternatively: Isocitrate + NADP+ <=> 2-Oxoglutarate + CO2 + NADPH + H+ (R00267, EC 1.1.1.42). Catalysed by isocitrate dehydrogenase: icd.

[Proline biosynthesis, glutamate => proline (module M00015, complete in this genome)]
Step 1: L-Glutamate => L-Glutamyl 5-phosphate. ATP + L-Glutamate <=> ADP + L-Glutamyl 5-phosphate (R00239, EC 2.7.2.11). Catalysed by glutamate 5-kinase: proB (BVG79_01557).
Step 2: L-Glutamyl 5-phosphate => L-Glutamate 5-semialdehyde. L-Glutamate 5-semialdehyde + Orthophosphate + NADP+ <=> L-Glutamyl 5-phosphate + NADPH + H+ (R03313, EC 1.2.1.41). Catalysed by glutamate-5-semialdehyde dehydrogenase: proA (BVG79_01556).
Step 3: L-Glutamate 5-semialdehyde => (S)-1-Pyrroline-5-carboxylate. L-Glutamate 5-semialdehyde <=> (S)-1-Pyrroline-5-carboxylate + H2O (R03314). Non-enzymatic.
Step 4: (S)-1-Pyrroline-5-carboxylate => L-Proline. L-Proline + NADP+ <=> (S)-1-Pyrroline-5-carboxylate + NADPH + H+ (R01251, EC 1.5.1.2). Catalysed by pyrroline-5-carboxylate reductase: proC (BVG79_00627).

[Arginine biosynthesis, ornithine => arginine (module M00844, complete in this genome)]
Step 1: Carbamoyl phosphate + L-Ornithine => L-Citrulline. Carbamoyl phosphate + L-Ornithine <=> Orthophosphate + L-Citrulline (R01398, EC 2.1.3.3). Catalysed by ornithine carbamoyltransferase: argF (BVG79_01794).
Step 2: L-Citrulline + L-Aspartate => N-(L-Arginino)succinate. ATP + L-Citrulline + L-Aspartate <=> AMP + Diphosphate + N-(L-Arginino)succinate (R01954, EC 6.3.4.5). Catalysed by argininosuccinate synthase: argG (BVG79_02339).
Step 3: N-(L-Arginino)succinate => L-Arginine + Fumarate. N-(L-Arginino)succinate <=> Fumarate + L-Arginine (R01086, EC 4.3.2.1). Catalysed by argininosuccinate lyase: argH (BVG79_00408), BVG79_01695.

[Cysteine biosynthesis, serine => cysteine (module M00021, complete in this genome)]
Step 1: L-Serine => O-Acetyl-L-serine. L-Serine + Acetyl-CoA <=> O-Acetyl-L-serine + CoA (R00586, EC 2.3.1.30). Catalysed by serine O-acetyltransferase: cysE (BVG79_00931).
Step 2: O-Acetyl-L-serine + Hydrogen sulfide => L-Cysteine. O-Acetyl-L-serine + Hydrogen sulfide <=> L-Cysteine + Acetate (R00897, EC 2.5.1.47). Catalysed by cysteine synthase: cysK (BVG79_01351).

[Histidine biosynthesis, PRPP => histidine (module M00026, partly present)]
Step 1: 5-Phospho-alpha-D-ribose 1-diphosphate => 1-(5-Phospho-D-ribosyl)-ATP. 1-(5-Phospho-D-ribosyl)-ATP + Diphosphate <=> ATP + 5-Phospho-alpha-D-ribose 1-diphosphate (R01071, EC 2.4.2.17). Catalysed by ATP phosphoribosyltransferase: hisG (BVG79_01759); ATP phosphoribosyltransferase regulatory subunit: hisZ (BVG79_01760).
Step 2: 1-(5-Phospho-D-ribosyl)-ATP => Phosphoribosyl-AMP. 1-(5-Phospho-D-ribosyl)-ATP + H2O <=> Phosphoribosyl-AMP + Diphosphate (R04035, EC 3.6.1.31). Catalysed by phosphoribosyl-ATP pyrophosphohydrolase: hisE (BVG79_02006).
Step 3: Phosphoribosyl-AMP => 5-(5-Phospho-D-ribosylaminoformimino)-1-(5-phosphoribosyl)-imidazole-4-carboxamide. Phosphoribosyl-AMP + H2O <=> 5-(5-Phospho-D-ribosylaminoformimino)-1-(5-phosphoribosyl)-imidazole-4-carboxamide (R04037, EC 3.5.4.19). Catalysed by phosphoribosyl-AMP cyclohydrolase: hisI (BVG79_01013).
Step 4: 5-(5-Phospho-D-ribosylaminoformimino)-1-(5-phosphoribosyl)-imidazole-4-carboxamide <=> N-(5'-Phospho-D-1'-ribulosylformimino)-5-amino-1-(5''-phospho-D-ribosyl)-4-imidazolecarboxamide (R04640, EC 5.3.1.16). Catalysed by phosphoribosylformimino-5-aminoimidazole carboxamide ribotide isomerase: hisA (BVG79_02004).
Step 5: N-(5'-Phospho-D-1'-ribulosylformimino)-5-amino-1-(5''-phospho-D-ribosyl)-4-imidazolecarboxamide => D-erythro-1-(Imidazol-4-yl)glycerol 3-phosphate. N-(5'-Phospho-D-1'-ribulosylformimino)-5-amino-1-(5''-phospho-D-ribosyl)-4-imidazolecarboxamide + L-Glutamine <=> D-erythro-1-(Imidazol-4-yl)glycerol 3-phosphate + 1-(5'-Phosphoribosyl)-5-amino-4-imidazolecarboxamide + L-Glutamate (R04558, EC 4.3.2.10). Catalysed by imidazole glycerol-phosphate synthase subunit HisF: hisF (BVG79_02005); imidazole glycerol-phosphate synthase subunit HisH: hisH (BVG79_02003).
Step 6: D-erythro-1-(Imidazol-4-yl)glycerol 3-phosphate => 3-(Imidazol-4-yl)-2-oxopropyl phosphate. D-erythro-1-(Imidazol-4-yl)glycerol 3-phosphate <=> 3-(Imidazol-4-yl)-2-oxopropyl phosphate + H2O (R03457, EC 4.2.1.19). Catalysed by imidazoleglycerol-phosphate dehydratase: hisB (BVG79_02002).
Step 7: 3-(Imidazol-4-yl)-2-oxopropyl phosphate => L-Histidinol phosphate. L-Histidinol phosphate + 2-Oxoglutarate <=> 3-(Imidazol-4-yl)-2-oxopropyl phosphate + L-Glutamate (R03243, EC 2.6.1.9). Catalysed by histidinol-phosphate aminotransferase: hisC (BVG79_00702), hisC (BVG79_01810).
Step 8: L-Histidinol phosphate => L-Histidinol. Reaction R03013. No gene is listed for this step.
Step 9: L-Histidinol => L-Histidinal. L-Histidinol + NAD+ <=> L-Histidinal + NADH + H+ (R03012, EC 1.1.1.23). Catalysed by histidinol dehydrogenase: hisD (BVG79_01658).
Step 10: L-Histidinal => L-Histidine. L-Histidinal + H2O + NAD+ <=> L-Histidine + NADH + H+ (R01163, EC 1.1.1.23). Catalysed by histidinol dehydrogenase: hisD.

[Methionine biosynthesis, aspartate => homoserine => methionine (module M00017, partly present)]
Step 1: L-Aspartate => 4-Phospho-L-aspartate. Reaction R00480 (lysC), as in step 1 of module M00016.
Step 2: 4-Phospho-L-aspartate => L-Aspartate 4-semialdehyde. Reaction R02291 (asd), as in step 2 of module M00016.
Step 3: L-Aspartate 4-semialdehyde => L-Homoserine. L-Homoserine + NAD+ <=> L-Aspartate 4-semialdehyde + NADH + H+ (R01773, EC 1.1.1.3). Catalysed by homoserine dehydrogenase: BVG79_02113. Alternatively: L-Homoserine + NADP+ <=> L-Aspartate 4-semialdehyde + NADPH + H+ (R01775, EC 1.1.1.3). Catalysed by homoserine dehydrogenase: BVG79_02113.
Step 4: L-Homoserine => O-Succinyl-L-homoserine. Succinyl-CoA + L-Homoserine <=> CoA + O-Succinyl-L-homoserine (R01777, EC 2.3.1.46). Catalysed by homoserine O-succinyltransferase/O-acetyltransferase: metA (BVG79_01402).
Step 5: O-Succinyl-L-homoserine => L-Cystathionine. Reaction R03260. No gene is listed for this step.
Step 6: From the product of step 3: L-Homoserine => O-Phospho-L-homoserine. Reaction R01771. No gene is listed for this step.
Step 7: O-Phospho-L-homoserine => L-Cystathionine. Reaction R13363. No gene is listed for this step.
Step 8: L-Cystathionine => L-Homocysteine. L-Cystathionine + H2O <=> L-Homocysteine + Ammonia + Pyruvate (R01286, EC 4.4.1.13). Catalysed by cysteine-S-conjugate beta-lyase: metC (BVG79_00057); cysteine-S-conjugate beta-lyase: patB (BVG79_00430).
Step 9: L-Homocysteine => L-Methionine. 5-Methyltetrahydropteroyltri-L-glutamate + L-Homocysteine <=> Tetrahydropteroyltri-L-glutamate + L-Methionine (R04405, EC 2.1.1.14). Catalysed by 5-methyltetrahydropteroyltriglutamate--homocysteine methyltransferase: metE (BVG79_p1000160).

[Phenylalanine biosynthesis, chorismate => phenylpyruvate => phenylalanine (module M00024, partly present)]
Step 1: Chorismate <=> Prephenate (R01715, EC 5.4.99.5). Catalysed by chorismate mutase: tyrA (BVG79_00100).
Step 2: Prephenate => Phenylpyruvate. Prephenate <=> Phenylpyruvate + H2O + CO2 (R01373, EC 4.2.1.51). Catalysed by prephenate dehydratase: pheA (BVG79_00687).
Step 3: Phenylpyruvate => L-Phenylalanine. L-Phenylalanine + 2-Oxoglutarate <=> Phenylpyruvate + L-Glutamate (R00694, EC 2.6.1.1, 2.6.1.9). Catalysed by aspartate aminotransferase: aspB (BVG79_00956), patA (BVG79_p1000111); aspartate aminotransferase: tyrB (BVG79_00328); histidinol-phosphate aminotransferase: hisC.

[Isoleucine biosynthesis, pyruvate => 2-oxobutanoate (module M00535, partly present)]
Step 1: Pyruvate => (R)-2-Methylmalate. Reaction R07399. No gene is listed for this step.
Step 2: (R)-2-Methylmalate => 2-Methylmaleate. (R)-2-Methylmalate <=> 2-Methylmaleate + H2O (R03896, EC 4.2.1.35). Catalysed by 3-isopropylmalate/(R)-2-methylmalate dehydratase large subunit: leuC (BVG79_00441); 3-isopropylmalate/(R)-2-methylmalate dehydratase small subunit: leuD (BVG79_00442).
Step 3: 2-Methylmaleate => D-erythro-3-Methylmalate. 2-Methylmaleate + H2O <=> D-erythro-3-Methylmalate (R03898, EC 4.2.1.35). Catalysed by 3-isopropylmalate/(R)-2-methylmalate dehydratase large subunit: leuC; 3-isopropylmalate/(R)-2-methylmalate dehydratase small subunit: leuD.
Step 4: D-erythro-3-Methylmalate => 2-Oxobutanoate. 2-Oxobutanoate + CO2 + NADH + H+ <=> D-erythro-3-Methylmalate + NAD+ (R00994, EC 1.1.1.85). Catalysed by 3-isopropylmalate dehydrogenase: leuB (BVG79_00444).

[Further reactions]
L-Threonine => 2-Oxobutanoate. L-Threonine <=> 2-Oxobutanoate + Ammonia (R00996, EC 4.3.1.19). Catalysed by threonine dehydratase: tdcB (BVG79_00117), tdcB (BVG79_02338).
L-Methionine => S-Adenosyl-L-methionine. Orthophosphate + Diphosphate + S-Adenosyl-L-methionine <=> ATP + L-Methionine + H2O (R00177, EC 2.5.1.6). Catalysed by S-adenosylmethionine synthetase: metK (BVG79_00546).
O-Phospho-L-homoserine => L-Threonine. O-Phospho-L-homoserine + H2O <=> L-Threonine + Orthophosphate (R01466, EC 4.2.3.1). Catalysed by threonine synthase: thrC (BVG79_00570).
D-Fructose 1,6-bisphosphate <=> D-Glyceraldehyde 3-phosphate. D-Fructose 1,6-bisphosphate <=> Glycerone phosphate + D-Glyceraldehyde 3-phosphate (R01068, EC 4.1.2.13). Catalysed by fructose-bisphosphate aldolase, class I: fbaB (BVG79_00937).
Prephenate => 3-(4-Hydroxyphenyl)pyruvate. Prephenate + NAD+ <=> 3-(4-Hydroxyphenyl)pyruvate + CO2 + NADH + H+ (R01728, EC 1.3.1.12). Catalysed by cyclohexadieny/prephenate dehydrogenase: tyrC (BVG79_00703).
3-(4-Hydroxyphenyl)pyruvate => L-Tyrosine. L-Tyrosine + 2-Oxoglutarate <=> 3-(4-Hydroxyphenyl)pyruvate + L-Glutamate (R00734, EC 2.6.1.1, 2.6.1.9). Catalysed by aspartate aminotransferase: aspB, patA; aspartate aminotransferase: tyrB; histidinol-phosphate aminotransferase: hisC.
L-Arogenate => L-Tyrosine. L-Arogenate + NAD+ <=> L-Tyrosine + CO2 + NADH + H+ (R00732, EC 1.3.1.43). Catalysed by cyclohexadieny/prephenate dehydrogenase: tyrC.
L-Arogenate => L-Phenylalanine. L-Arogenate <=> L-Phenylalanine + H2O + CO2 (R00691, EC 4.2.1.51). Catalysed by prephenate dehydratase: pheA.
D-Ribose 5-phosphate => 5-Phospho-alpha-D-ribose 1-diphosphate. ATP + D-Ribose 5-phosphate <=> AMP + 5-Phospho-alpha-D-ribose 1-diphosphate (R01049, EC 2.7.6.1). Catalysed by ribose-phosphate pyrophosphokinase: prsA (BVG79_00720).
Pyruvate => Oxaloacetate. ATP + Pyruvate + HCO3- <=> ADP + Orthophosphate + Oxaloacetate (R00344, EC 6.4.1.1). Catalysed by pyruvate carboxylase: pyc (BVG79_01589).
3-Methyl-2-oxobutanoic acid => alpha-Isopropylmalate. alpha-Isopropylmalate + CoA <=> Acetyl-CoA + 3-Methyl-2-oxobutanoic acid + H2O (R01213, EC 2.3.3.13). Catalysed by 2-isopropylmalate synthase: leuA (BVG79_01831).
alpha-Isopropylmalate => (2R,3S)-3-Isopropylmalate. (2R,3S)-3-Isopropylmalate <=> alpha-Isopropylmalate (R10170, EC 4.2.1.33). Catalysed by 3-isopropylmalate/(R)-2-methylmalate dehydratase large subunit: leuC; 3-isopropylmalate/(R)-2-methylmalate dehydratase small subunit: leuD.
(2R,3S)-3-Isopropylmalate => 4-Methyl-2-oxopentanoate. (2R,3S)-3-Isopropylmalate + NAD+ <=> 4-Methyl-2-oxopentanoate + CO2 + NADH + H+ (R10052, EC 1.1.1.85). Catalysed by 3-isopropylmalate dehydrogenase: leuB.
L-Aspartate <=> Oxaloacetate. L-Aspartate + 2-Oxoglutarate <=> Oxaloacetate + L-Glutamate (R00355, EC 2.6.1.1). Catalysed by aspartate aminotransferase: aspB, patA; aspartate aminotransferase: tyrB.
L-Glutamate => L-Glutamine. ATP + L-Glutamate + Ammonia <=> ADP + Orthophosphate + L-Glutamine (R00253, EC 6.3.1.2). Catalysed by glutamine synthetase: glnA (BVG79_00548), glnA (BVG79_00550), glnA (BVG79_01859).
L-Glutamine => L-Glutamate. 2 L-Glutamate + NADP+ <=> L-Glutamine + 2-Oxoglutarate + NADPH + H+ (R00114, EC 1.4.1.13). Catalysed by glutamate synthase (NADPH) large chain: gltB (BVG79_02092); glutamate synthase (NADPH) small chain: gltD (BVG79_02094).
L-Threonine <=> Glycine. L-Threonine <=> Glycine + Acetaldehyde (R00751, EC 4.1.2.48). Catalysed by threonine aldolase: ltaE (BVG79_00721).
Glycine <=> L-Serine. 5,10-Methylenetetrahydrofolate + Glycine + H2O <=> Tetrahydrofolate + L-Serine (R00945, EC 2.1.2.1). Catalysed by glycine hydroxymethyltransferase: glyA (BVG79_01782).
L-Serine => Pyruvate. L-Serine <=> Pyruvate + Ammonia (R00220, EC 4.3.1.19). Catalysed by threonine dehydratase: tdcB.
(S)-1-Pyrroline-5-carboxylate => L-Proline. L-Proline + NAD+ <=> (S)-1-Pyrroline-5-carboxylate + NADH + H+ (R01248, EC 1.5.1.2). Catalysed by pyrroline-5-carboxylate reductase: proC.
O-Phospho-L-serine => L-Cysteine. O-Phospho-L-serine + Hydrogen sulfide <=> L-Cysteine + Orthophosphate (R07274, EC 2.5.1.47). Catalysed by cysteine synthase: cysK.
L-Histidinol => L-Histidine. L-Histidinol + 2 NAD+ + H2O <=> L-Histidine + 2 NADH + 2 H+ (R01158, EC 1.1.1.23). Catalysed by histidinol dehydrogenase: hisD.
L-Leucine <=> 4-Methyl-2-oxopentanoate. L-Leucine + 2-Oxoglutarate <=> 4-Methyl-2-oxopentanoate + L-Glutamate (R01090, EC 2.6.1.42). Catalysed by branched-chain amino acid aminotransferase: ilvE.

[Modules complete in this genome]
Valine/isoleucine biosynthesis, pyruvate => valine / 2-oxobutanoate => isoleucine (M00019)
Serine biosynthesis, glycerate-3P => serine (M00020)
Cysteine biosynthesis, serine => cysteine (M00021)
Shikimate pathway, phosphoenolpyruvate + erythrose-4P => chorismate (M00022)
Tryptophan biosynthesis, chorismate => tryptophan (M00023)
Ornithine biosynthesis, glutamate => ornithine (M00028)
Citrate cycle, first carbon oxidation, oxaloacetate => 2-oxoglutarate (M00010)
Glycolysis, core module involving three-carbon compounds (M00002)
PRPP biosynthesis, ribose-5P => PRPP (M00005)
Pentose phosphate pathway, non-oxidative phase, fructose-6P => ribose-5P (M00007)
Proline biosynthesis, glutamate => proline (M00015)
Lysine biosynthesis, succinyl-DAP pathway, aspartate => lysine (M00016)
Isoleucine biosynthesis, threonine => 2-oxobutanoate => isoleucine (M00570)
Leucine biosynthesis, 2-oxoisovalerate => 2-oxoisocaproate (M00432)
Arginine biosynthesis, ornithine => arginine (M00844)
